Fatty Acid Biosynthesis FASII in Burkholderia pseudomallei K96243
Subsystem of Burkholderia pseudomallei K96243 SEED model (ModelSEED/ProjectNotebooks), a genome-scale metabolic model of Burkholderia pseudomallei K96243. It holds 33 reactions and 17 genes.

1. (3R)-3-Hydroxybutanoyl-[acyl-carrier-protein] hydro-lyase, EC 2.3.1.85
   (R)-3-Hydroxydecanoyl-[acyl-carrier protein] <-> H2O + (2E)-Decenoyl-[acp]  (cytosol)
   Genes: peg.4467

2. Decanoyl-[acyl-carrier protein]:malonyl-CoA, EC 1.3.1.9
   NADH + H+ + (2E)-Decenoyl-[acp] -> NAD + Decanoyl-ACP  (cytosol)
   Genes: peg.4442

3. Decanoyl-[acyl-carrier protein]:malonyl-[acyl-carrier-protein], EC 2.3.1.41
   H+ + Decanoyl-ACP + Malonyl-acyl-carrierprotein- -> CO2 + 3-oxododecanoyl-acp + ACP  (cytosol)
   Genes: (peg.4757 and peg.4760) or (peg.4757 and peg.5090 and peg.5092)

4. (3R)-3-Hydroxydodecanoyl-[acyl-carrier-protein]:NADP+ oxidoreductase, EC 1.1.1.100
   NADP + D-3-Hydroxydodecanoyl-[acp] <-> NADPH + H+ + 3-oxododecanoyl-acp  (cytosol)
   Genes: (peg.3202) or (peg.4764)

5. acetyl-CoA:[acyl-carrier-protein] S-acetyltransferase, EC 2.3.1.38
   Acetyl-CoA + ACP <-> CoA + Acetyl-ACP  (cytosol)
   Genes: (peg.4757 and peg.4760) or (peg.4757 and peg.5090 and peg.5092)

6. Acyl-[acyl-carrier-protein]:malonyl-[acyl-carrier-protein], EC 2.3.1.41
   H+ + Malonyl-acyl-carrierprotein- + Acetyl-ACP -> CO2 + Acetoacetyl-ACP + ACP  (cytosol)
   Genes: (peg.4757 and peg.4760) or (peg.4757 and peg.5090 and peg.5092)

7. (3R)-3-Hydroxybutanoyl-[acyl-carrier protein]:NADP+ oxidoreductase, EC 1.1.1.100
   NADP + (R)-3-Hydroxybutanoyl-[acyl-carrier protein] <-> NADPH + H+ + Acetoacetyl-ACP  (cytosol)
   Genes: (peg.3202) or (peg.4764)

8. CoA:apo-[acyl-carrier-protein] pantetheinephosphotransferase, EC 2.7.8.7
   CoA + apo-ACP <-> Adenosine 3-5-bisphosphate + ACP  (cytosol)
   Genes: peg.4315

9. malonyl-ACP:[acyl-carrier-protein] transferase, EC 2.3.1.0
   Malonyl-CoA + ACP <-> CoA + Malonyl-acyl-carrierprotein-  (cytosol)
   Genes: (peg.4759) or (peg.725) or (peg.985)

10. butyryl-[acyl-carrier protein]:malonyl-[acyl-carrier-protein], EC 2.3.1.41
   H+ + Butyryl-ACP + Malonyl-acyl-carrierprotein- -> CO2 + 3-Oxohexanoyl-[acp] + ACP  (cytosol)
   Genes: (peg.4757 and peg.4760) or (peg.4757 and peg.5090 and peg.5092)

11. (3R)-3-Hydroxyhexanoyl-[acyl-carrier-protein]:NADP+ oxidoreductase, EC 1.1.1.100
   NADP + D-3-Hydroxyhexanoyl-[acp] <-> NADPH + H+ + 3-Oxohexanoyl-[acp]  (cytosol)
   Genes: (peg.3202) or (peg.4764)

12. Tetradecanoyl-[acyl-carrier protein]:malonyl-[acyl-carrier-protein], EC 2.3.1.41
   H+ + Myristoyl-ACP + Malonyl-acyl-carrierprotein- -> CO2 + 3-oxohexadecanoyl-acp + ACP  (cytosol)
   Genes: (peg.4757 and peg.4760) or (peg.4757 and peg.5090 and peg.5092)

13. (3R)-3-Hydroxypalmitoyl-[acyl-carrier-protein]:NADP+ oxidoreductase, EC 1.1.1.100
   NADP + R-3-hydroxypalmitoyl-acyl-carrierprotein- <-> NADPH + H+ + 3-oxohexadecanoyl-acp  (cytosol)
   Genes: (peg.3202) or (peg.4764)

14. hexanoyl-[acyl-carrier protein]:malonyl-[acyl-carrier-protein], EC 2.3.1.41
   H+ + Hexanoyl-ACP + Malonyl-acyl-carrierprotein- -> CO2 + 3-oxooctanoyl-acp + ACP  (cytosol)
   Genes: (peg.4757 and peg.4760) or (peg.4757 and peg.5090 and peg.5092)

15. (3R)-3-Hydroxyoctanoyl-[acyl-carrier-protein]:NADP+ oxidoreductase, EC 1.1.1.100
   NADP + (R)-3-Hydroxyoctanoyl-[acyl-carrier protein] <-> NADPH + H+ + 3-oxooctanoyl-acp  (cytosol)
   Genes: (peg.3202) or (peg.4764)

16. dodecanoyl-[acyl-carrier-protein]:malonyl-[acyl-carrier-protein], EC 2.3.1.41
   H+ + Dodecanoyl-ACP + Malonyl-acyl-carrierprotein- -> CO2 + 3-oxotetradecanoyl-acp + ACP  (cytosol)
   Genes: (peg.4757 and peg.4760) or (peg.4757 and peg.5090 and peg.5092)

17. (3R)-3-Hydroxytetradecanoyl-[acyl-carrier-protein]:NADP+, EC 1.1.1.100
   NADP + HMA <-> NADPH + H+ + 3-oxotetradecanoyl-acp  (cytosol)
   Genes: (peg.3202) or (peg.4764)

18. Octanoyl-[acyl-carrier protein]:malonyl-[acyl-carrier-protein], EC 2.3.1.41
   H+ + Octanoyl-ACP + Malonyl-acyl-carrierprotein- -> CO2 + 3-oxodecanoyl-acp + ACP  (cytosol)
   Genes: (peg.4757 and peg.4760) or (peg.4757 and peg.5090 and peg.5092)

19. (3R)-3-Hydroxydecanoyl-[acyl-carrier-protein]:NADP+ oxidoreductase, EC 1.1.1.100
   NADP + (R)-3-Hydroxydecanoyl-[acyl-carrier protein] <-> NADPH + H+ + 3-oxodecanoyl-acp  (cytosol)
   Genes: (peg.3202) or (peg.4764)

20. (3R)-3-Hydroxybutanoyl-[acyl-carrier-protein] hydro-lyase, EC 2.3.1.85
   D-3-Hydroxyhexanoyl-[acp] <-> H2O + (2E)-Hexenoyl-[acp]  (cytosol)
   Genes: peg.4467

21. Hexanoyl-[acyl-carrier protein]:malonyl-CoA, EC 1.3.1.9
   NADH + H+ + (2E)-Hexenoyl-[acp] -> NAD + Hexanoyl-ACP  (cytosol)
   Genes: peg.4442

22. (3R)-3-Hydroxypalmitoyl-[acyl-carrier-protein] hydro-lyase, EC 2.3.1.85
   HMA <-> H2O + (2E)-Tetradecenoyl-[acp]  (cytosol)
   Genes: peg.4467

23. Tetradecanoyl-[acyl-carrier protein]:malonyl-CoA, EC 1.3.1.9
   NADH + H+ + (2E)-Tetradecenoyl-[acp] -> NAD + Myristoyl-ACP  (cytosol)
   Genes: peg.4442

24. (3R)-3-Hydroxybutanoyl-[acyl-carrier-protein] hydro-lyase, EC 2.3.1.85
   (R)-3-Hydroxyoctanoyl-[acyl-carrier protein] <-> H2O + (2E)-Octenoyl-[acp]  (cytosol)
   Genes: peg.4467

25. Octanoyl-[acyl-carrier protein]:malonyl-CoA, EC 1.3.1.9
   NADH + H+ + (2E)-Octenoyl-[acp] -> NAD + Octanoyl-ACP  (cytosol)
   Genes: peg.4442

26. (3R)-3-Hydroxypalmitoyl-[acyl-carrier-protein] hydro-lyase, EC 2.3.1.85
   R-3-hydroxypalmitoyl-acyl-carrierprotein- <-> H2O + (2E)-Hexadecenoyl-[acp]  (cytosol)
   Genes: peg.4467

27. Hexadecanoyl-[acyl-carrier protein]:malonyl-CoA, EC 1.3.1.9
   NADH + H+ + (2E)-Hexadecenoyl-[acp] -> NAD + hexadecanoyl-acp  (cytosol)
   Genes: peg.4442

28. (3R)-3-Hydroxybutanoyl-[acyl-carrier-protein] hydro-lyase, EC 4.2.1.58
   (R)-3-Hydroxybutanoyl-[acyl-carrier protein] <-> H2O + But-2-enoyl-[acyl-carrier protein]  (cytosol)
   Genes: peg.4467

29. Butyryl-[acyl-carrier protein]:malonyl-CoA, EC 1.3.1.9
   NADH + H+ + But-2-enoyl-[acyl-carrier protein] -> NAD + Butyryl-ACP  (cytosol)
   Genes: peg.4442

30. (3R)-3-Hydroxybutanoyl-[acyl-carrier-protein] hydro-lyase, EC 2.3.1.85
   D-3-Hydroxydodecanoyl-[acp] <-> H2O + (2E)-Dodecenoyl-[acp]  (cytosol)
   Genes: peg.4467

31. Dodecanoyl-[acyl-carrier protein]:malonyl-CoA, EC 1.3.1.9
   NADH + H+ + (2E)-Dodecenoyl-[acp] -> NAD + Dodecanoyl-ACP  (cytosol)
   Genes: peg.4442

32. Acetyl-CoA:carbon-dioxide ligase (ADP-forming), EC 6.4.1.2
   Acetyl-CoA + Carboxybiotin-carboxyl-carrier protein <-> Malonyl-CoA + Holo-[carboxylase]  (cytosol)
   Genes: peg.1744 and peg.4506

33. biotin-carboxyl-carrier-protein:carbon-dioxide ligase (ADP-forming), EC 6.3.4.14
   ATP + H2CO3 + Holo-[carboxylase] <-> ADP + Phosphate + H+ + Carboxybiotin-carboxyl-carrier protein  (cytosol)
   Genes: peg.2993 and peg.5508 and peg.5509

Genes: peg.4442, peg.4467, peg.3202, peg.4764, peg.4757, peg.4760, peg.5090, peg.5092, peg.1744, peg.4506, peg.4315, peg.2993, peg.5508, peg.5509, peg.4759, peg.725, peg.985